EColiCore2_deFBA (YannickDuport/rdeFBA-Variability): Glycerophospholipid metabolism
Organism: an organism or community that the file does not name
12 reactions and 12 genes.
The model file names no subsystems; reactions are grouped by the subsystem or pathway that their identifiers have in BiGG, VMH, KEGG or MetaCyc, so a group may be only a fragment of its pathway.

- H+ + Palmitoyl-ACP (n-C16:0ACP) + Phosphate => ACP + Hexadecanoyl-phosphate (n-C16:0) in the cytosol. Acyl-(acyl carrier protein):phosphate acyltransferase (C16:0), encoded by R_ACPPAT160_enzyme_gene.
- Glycerol 3-phosphate + Hexadecanoyl-phosphate (n-C16:0) => 1-hexadecanoyl-sn-glycerol 3-phosphate + H+ + Phosphate in the cytosol. Acyl-phosphate:glycerol-3-phosphate acyltransferase (C16:0), encoded by R_APG3PAT160_enzyme_gene.
- 1-hexadecanoyl-sn-glycerol 3-phosphate + Palmitoyl-ACP (n-C16:0ACP) => ACP + 1,2-dihexadecanoyl-sn-glycerol 3-phosphate in the cytosol. 1-hexadecanoyl-sn-glycerol 3-phosphate O-acyltransferase (n-C16:0) (EC 2.3.1.51), encoded by R_AGPAT160_enzyme_gene.
- CTP C9H12N3O14P3 + H+ + 1,2-dihexadecanoyl-sn-glycerol 3-phosphate => CDP-1,2-dihexadecanoylglycerol + Diphosphate in the cytosol. CDP-diacylglycerol synthetase (n-C16:0) (EC 2.7.7.41), encoded by R_DASYN160_enzyme_gene.
- CDP-1,2-dihexadecanoylglycerol + L-Serine => CMP C9H12N3O8P + H+ + Phosphatidylserine (dihexadecanoyl, n-C16:0) in the cytosol. Phosphatidylserine syntase (n-C16:0) (EC 2.7.8.8), encoded by R_PSSA160_enzyme_gene.
- H+ + Phosphatidylserine (dihexadecanoyl, n-C16:0) => CO2 + Phosphatidylethanolamine (dihexadecanoyl, n-C16:0) in the cytosol. Phosphatidylserine decarboxylase (n-C16:0) (EC 4.1.1.65), encoded by R_PSD160_enzyme_gene.
- H+ + Cis-hexadec-9-enoyl-[acyl-carrier protein] (n-C16:1) + Phosphate => ACP + Hexadecanoyl-phosphate (n-C16:1) in the cytosol. Acyl-(acyl carrier protein):phosphate acyltransferase (C16:1), encoded by R_ACPPAT161_enzyme_gene.
- Glycerol 3-phosphate + Hexadecanoyl-phosphate (n-C16:1) => 1-hexadec-9-enoyl-sn-glycerol 3-phosphate + H+ + Phosphate in the cytosol. Acyl-phosphate:glycerol-3-phosphate acyltransferase (C16:1), encoded by R_APG3PAT161_enzyme_gene.
- 1-hexadec-9-enoyl-sn-glycerol 3-phosphate + Cis-hexadec-9-enoyl-[acyl-carrier protein] (n-C16:1) => ACP + 1,2-dihexadec-9-enoyl-sn-glycerol 3-phosphate in the cytosol. 1-hexadec-7-enoyl-sn-glycerol 3-phosphate O-acyltransferase (n-C16:1) (EC 2.3.1.51), encoded by R_AGPAT161_enzyme_gene.
- CTP C9H12N3O14P3 + H+ + 1,2-dihexadec-9-enoyl-sn-glycerol 3-phosphate => CDP-1,2-dihexadec-9-enoylglycerol + Diphosphate in the cytosol. CDP-diacylglycerol synthetase (n-C16:1) (EC 2.7.7.41), encoded by R_DASYN161_enzyme_gene.
- CDP-1,2-dihexadec-9-enoylglycerol + L-Serine => CMP C9H12N3O8P + H+ + Phosphatidylserine (dihexadec-9-enoyl, n-C16:1) in the cytosol. Phosphatidylserine syntase (n-C16:1) (EC 2.7.8.8), encoded by R_PSSA161_enzyme_gene.
- H+ + Phosphatidylserine (dihexadec-9-enoyl, n-C16:1) => CO2 + Phosphatidylethanolamine (dihexadec-9enoyl, n-C16:1) in the cytosol. Phosphatidylserine decarboxylase (n-C16:1) (EC 4.1.1.65), encoded by R_PSD161_enzyme_gene.